Lipoic Acid Metabolism (SMP0385316)

Organism: Nevskia ramosa DSM 11499
Category: Metabolite Pathway / Metabolic
Propagated by homology from SMP0000793

Summary
Lipoic acid metabolism starts with caprylic acid being introduced into the cytoplasm, however, no transporter has been identified yet. i) Once caprylic acid is in the cytoplasm, it can react with a holo-acp through an ATP-driven 2-acylglycerophosphoethanolamine acyltransferase/acyl-ACP synthetase resulting in pyrophosphate, AMP, and octanoyl-[acp]. The latter compound can also be obtained from palmitate biosynthesis. ii) Octanoyl-acp then interacts with a lipoyl-carrier protein L-lysine through an octanoyltransferase resulting in a hydrogen ion, a holo-acyl-acp, and an N6-(octanoyl)lysine. iii) N6-(octanoyl)lysine reacts with an S-adenosylmethionine, a sulfurated[sulfur carrier], and a reduced ferredoxin through a lipoate-protein ligase A, resulting in a 5-deoxyadenosine, an L-methionine, an unsulfurated [sulfur carrier], oxidized ferredoxin, and protein N6-(octanoyl)lysine. Caprylic acid can also interact with ATP and a lipoyl-carrier protein-L-lysine through a lipoate-protein ligase A resulting in an AMP, pyrophosphate, hydrogen ion, and protein N6-(octanoyl)lysine. The latter compound reacts with an S-adenosylmethionine, a sulfurated[sulfur carrier] and a reduced ferredoxin through a lipoate-protein ligase A, resulting in a 5-deoxyadenosine, an L-methionine, an unsulfurated [sulfur carrier], oxidized ferredoxin, and a protein N6-(octanoyl)lysine. R-Lipoic acid can be absorbed from the environment, as seen in studies by Morris TW. In this pathway, the lipoyl-protein ligase LplA utilizes pre-existing lipoate that has been imported from outside the cell, and thus catalyzes a salvage pathway. Lipoic acid interacts with ATP and hydrogen ion through a lipoyl-protein ligase A, resulting in a pyrophosphate and a lipoyl-AMP (lipoyl-adenylate). This compound then interacts with a lipoyl-carrier protein-L-lysine through a lipoate-protein ligase A resulting in an AMP, a hydrogen ion, and a protein N6-(lipoyl) lysine. It has been suggested that the conversion of octanoylated-domains into lipoylated ones described in this pathway may be a type of a repair pathway, activated only if the other lipoate biosynthetic pathways are malfunctioning.